Terpenoid backbone biosynthesis in an organism or community that the file does not name
Subsystem of bin8.mdl (vicru93/Community-scale-metabolic-modelling-in-AD), a genome-scale metabolic model of an organism or community that the file does not name. It holds 10 reactions and 6 genes.
The model file names no subsystems; reactions are grouped by the subsystem or pathway that their identifiers have in BiGG, VMH, KEGG or MetaCyc, so a group may be only a fragment of its pathway.

reaction | equation | compartment | EC | gene rule | PMID
rxn03958_c0: 1-Deoxy-D-xylulose-5-phosphate isomeroreductase | NADP + 2-C-methyl-D-erythritol4-phosphate <-> NADPH + H+ + 1-deoxy-D-xylulose5-phosphate | cytosol | 1.1.1.267 | bin8_SPAdes_re-assembly_contigs.fa_assembly.RAST.CDS.1559 and bin8_SPAdes_re-assembly_contigs.fa_assembly.RAST.CDS.1559_mRNA | -
rxn04996_c0: dimethyallyl diphosphate:NADP+ oxidoreductase | NADPH + H+ + 1-Hydroxy-2-methyl-2-butenyl 4-diphosphate -> DMAPP + H2O + NADP | cytosol | 1.17.1.2 | - | -
rxn01213_c0: Dimethylallyl-diphosphate:isopentenyl-diphosphate | Isopentenyldiphosphate + DMAPP -> PPi + H+ + Geranyldiphosphate | cytosol | 2.5.1.1 | - | -
rxn01466_c0: Geranyl-diphosphate:isopentenyl-diphosphate geranyltrans-transferase | Isopentenyldiphosphate + Geranyldiphosphate -> PPi + H+ + Farnesyldiphosphate | cytosol | 2.5.1.10 | bin8_SPAdes_re-assembly_contigs.fa_assembly.RAST.CDS.1711_mRNA and bin8_SPAdes_re-assembly_contigs.fa_assembly.RAST.CDS.1711 | -
rxn13477_c0: (2E,6E)-farnesyl-diphosphate:isopentenyl-diphosphate farnesyltranstransferase (adding 3 isopentenyl units) | 3 Isopentenyldiphosphate + Farnesyldiphosphate -> 3 PPi + 3 H+ + all-trans-Hexaprenyl diphosphate | cytosol | 2.5.1.83 | - | -
rxn03907_c0: CTP: 2-C-Methyl-D-erythritol 4-phosphate cytidylyltransferase | CTP + 2-C-methyl-D-erythritol4-phosphate -> PPi + 4--cytidine5-diphospho-2-C-methyl-D-erythritol | cytosol | 2.7.7.60 | - | -
rxn03908_c0: ATP:4-(Cytidine 5'-diphospho)-2-C-methyl-D-erythritol 2-phosphotransferase | 4--cytidine5-diphospho-2-C-methyl-D-erythritol + ATP -> ADP + H+ + 2-phospho-4--cytidine5-diphospho-2-C-methyl-D-erythritol | cytosol | 2.7.1.148 | - | -
rxn03910_c0: 2-Phospho-4-(cytidine 5'-diphospho)-2-C-methyl-D-erythritol CMP-lyase (cyclizing) | 2-phospho-4--cytidine5-diphospho-2-C-methyl-D-erythritol <-> CMP + 2-C-methyl-D-erythritol2-4-cyclodiphosphate | cytosol | 4.6.1.12 | bin8_SPAdes_re-assembly_contigs.fa_assembly.RAST.CDS.73 and bin8_SPAdes_re-assembly_contigs.fa_assembly.RAST.CDS.73_mRNA | -
rxn04113_c0: isopentenyl-diphosphate:NAD(P)+ oxidoreductase | NADPH + H+ + 1-Hydroxy-2-methyl-2-butenyl 4-diphosphate -> H2O + NADP + Isopentenyldiphosphate | cytosol | 1.17.1.2 | - | -
rxn04308_c0: (2E,6E)-farnesyl-diphosphate:isopentenyl-diphosphate cistransferase (adding 8 isopentenyl units) | 7 Isopentenyldiphosphate + trans,trans,cis-Geranylgeranyl diphosphate -> 7 PPi + 7 H+ + Bactoprenyl diphosphate | cytosol | 2.5.1.31 | - | -